One subsystem of Faecalibacterium prausnitzii A2-165 (pvilaca/metabolicmodels), a genome-scale metabolic model of Faecalibacterium prausnitzii: 18 reactions.

1. Oxygen Independent coproporphyrinogen-III oxidase, EC 1.3.98.3, 1.3.99.22
   2 S-Adenosyl-L-methionine + Coproporphyrinogen III => 2 CO2 + 2 L-Methionine + 2 5'-Deoxyadenosine + Protoporphyrinogen IX  (cytosol)

2. precorrin-3B C17-methyltransferase
   S-Adenosyl-L-methionine + Precorrin-3B <=> 2 H+ + S-Adenosyl-L-homocysteine + Precorrin-4  (cytosol)

3. precorrin-4 C11-methyltransferase
   S-Adenosyl-L-methionine + Precorrin-4 <=> H+ + S-Adenosyl-L-homocysteine + Precorrin-5  (cytosol)

4. precorrin-6Y C5,15-methyltransferase
   2 S-Adenosyl-L-methionine + Precorrin-6B <=> H+ + CO2 + 2 S-Adenosyl-L-homocysteine + Precorrin-8X  (cytosol)

5. precorrin-8X methylmutase
   H+ + Precorrin-8X <=> Hydrogenobyrinate  (cytosol)

6. cobyrinic acid a,c-diamide synthase
   2 ATP + 2 H2O + 2 L-Glutamine + Hydrogenobyrinate <=> 2 ADP + 2 H+ + 2 Phosphate + 2 L-Glutamate + Hydrogenobyrinate a,c-diamide  (cytosol)

7. Glutamyl-tRNA synthetase, EC 6.1.1, 6.1.1.17, 6.1.1.24
   ATP + L-Glutamate + tRNA (Glu) => Diphosphate + AMP + L-Glutamyl-tRNA(Glu)  (cytosol)

8. adenosylcobyric acid synthase
   4 ATP + 4 H2O + 4 L-Glutamine + AdenosylcobIIIyrinate a,c-diamide <=> 4 ADP + 4 H+ + 4 Phosphate + 4 L-Glutamate + Adenosylcobyrate  (cytosol)

9. adenosylcobinamide-phosphate synthase
   ATP + Adenosylcobyrate + R-1-aminopropan-2-ol <=> ADP + H+ + Phosphate + Adenosyl cobinamide  (cytosol)

10. Cobinamide adenyltransferase, EC 2.5.1.17
   ATP + H+ + Cobinamide <=> Inorganic triphosphate + Adenosyl cobinamide  (cytosol)

11. cob(I)alamin adenosyltransferase, EC 2.5.1.17
   ATP + H+ + Cob(I)alamin <=> Inorganic triphosphate + Adenosylcobalamin  (cytosol)

12. cobalamin biosynthetic protein CobC
   ATP + Adenosylcobyrate + R-1-aminopropan-2-yl phosphate <=> ADP + H+ + Phosphate + Adenosyl cobinamide phosphate  (cytosol)

13. precorrin-6X reductase
   3 H+ + NADPH + Precorrin-6A <=> NADP+ + Precorrin-6B  (cytosol)

14. cob(I)alamin adenosyltransferase
   ATP + cobIyrinate a,c diamide <=> AdenosylcobIIIyrinate a,c-diamide + Triphosphate  (cytosol)

15. threonine-phosphate decarboxylas
   H+ + O-phospho-L-threonine <=> CO2 + R-1-aminopropan-2-yl phosphate  (cytosol)

16. Nicotinate-nucleotide dimethylbenzimidazole phosphoribosyltransferase, EC 2.4.2.21
   Nicotinate D-ribonucleotide + 5,6-Dimethylbenzimidazole => H+ + Nicotinate + N1-(5-Phospho-alpha-D-ribosyl)-5,6-dimethylbenzimidazole  (cytosol)

17. alpha-ribazole 5-phosphate phosphatase, EC 3.1.3.73
   H2O + N1-(5-Phospho-alpha-D-ribosyl)-5,6-dimethylbenzimidazole => Phosphate + N1-(alpha-D-ribosyl)-5,6-dimethylbenzimidazole  (cytosol)

18. Adenosylcobalamin 5'-phosphate synthase, EC 2.7.8.26
   Adenosine-GDP-cobinamide + N1-(alpha-D-ribosyl)-5,6-dimethylbenzimidazole => H+ + GMP + Adenosylcobalamin  (cytosol)

Subsystem: Porphyrin and chlorophyll metabolism